Methylglyoxal Degradation II (SMP0530546)

Organism: Chlamydia trachomatis 434/Bu
Category: Metabolite Pathway / Metabolic
Propagated by homology from SMP0002096

Description:
The most common pathway for methylglyoxal detoxification is the glyoxalase system, which is composed of two enzymes that together convert methylglyoxal to (R)-lactate in the presence of glutathione. However, in E. coli, a single enzyme, glyoxalase III, catalyzes this conversion in a single step without involvement of glutathione. Activity of glyoxalase III increases at the transition to stationary phase and expression is dependent on RpoS, suggesting that this pathway may be important during stationary phase. (EcoCyc)